Kineococcus_radiotolerans_SRS30216_SEED_model (yw595/SEED): Menaquinone and Phylloquinone Biosynthesis
Organism: Kineococcus radiotolerans SRS30216 = ATCC BAA-149
6 reactions and 6 genes.

- 2-Oxoglutarate + H+ + Isochorismate → CO2 + 2-Succinyl-5-enolpyruvyl-6-hydroxy-3-cyclohexene-1-carboxylate in the cytosol. 2-succinyl-5-enolpyruvyl-6-hydroxy-3-cyclohexene-1-carboxylate (EC 2.2.1.9), encoded by peg.1496.
- 1-4-Dihydroxy-2-naphthoate + Phytyl diphosphate → CO2 + PPi + H+ + Demethylphylloquinone in the cytosol. rxn04673 (EC 2.5.1.-), encoded by peg.1483.
- S-Adenosyl-L-methionine + Demethylphylloquinone → S-Adenosyl-homocysteine + H+ + Vitamin K1 in the cytosol. rxn04674 (EC 2.1.1.-), encoded by peg.1497.
- SHCHC → H2O + Succinylbenzoate in the cytosol. O-succinylbenzoate-CoA synthase (EC 4.2.1.-), encoded by peg.1493.
- ATP + CoA + H+ + Succinylbenzoate → PPi + AMP + Succinylbenzoyl-CoA in the cytosol. O-Succinylbenzoate:CoA ligase (AMP-forming) (EC 6.2.1.26), encoded by peg.1485.
- H+ + Succinylbenzoyl-CoA → H2O + 1,4-Dihydroxy-2-naphthoyl-CoA in the cytosol. rxn05024 (EC 4.1.3.36), encoded by peg.1489.

Genes: peg.1496, peg.1489, peg.1483, peg.1485, peg.1497, peg.1493